# Cardiolipin Biosynthesis CL(i-15:0/16:0/a-17:0/21:0) (PW237767)

Organism: Homo sapiens
Category: Metabolic

## Reactions among these elements
1. Dihydroxyacetone phosphate + NADH => Glycerol 3-phosphate + NAD; enzyme: Glycerol-3-phosphate dehydrogenase [NAD(+)], cytoplasmic (GPD1)
2. Isopentadecanoyl-CoA + Glycerol 3-phosphate => Coenzyme A + LysoPA(i-15:0/0:0); enzyme: Glycerol-3-phosphate acyltransferase

## Proteins
Glycerol-3-phosphate dehydrogenase [NAD(+)], cytoplasmic (GPD1, P21695); 1-Acyl-sn-glycerol-3-phosphate acyltransferase epsilon (AGPAT5, Q9NUQ2); Phosphatidate cytidylyltransferase 2 (CDS2, O95674); CDP-diacylglycerol--glycerol-3-phosphate 3-phosphatidyltransferase, mitochondrial (PGS1, Q32NB8); Phosphatidylglycerophosphatase and protein-tyrosine phosphatase 1 (PTPMT1, Q8WUK0); Cardiolipin synthase (CRLS1, Q9UJA2); Glycerol-3-phosphate acyltransferase

## Genes in the diagram
GPAM

## Metabolites
Coenzyme A; Cytidine monophosphate; Cytidine triphosphate; Dihydroxyacetone phosphate; Glycerol 3-phosphate; Hydrogen Ion; Isopentadecanoyl-CoA; LysoPA(i-15:0/0:0); NAD; NADH; PA(i-15:0/16:0); PG(16:0/16:0); Phosphate; Pyrophosphate; Water

## Description
Cardiolipin (CL) is an important component of the inner mitochondrial membrane where it constitutes about 20% of the total lipid composition. It is essential for the optimal function of numerous enzymes that are involved in mitochondrial energy metabolism (Wikipedia). Cardiolipin biosynthesis occurs mainly in the mitochondria, but there also exists an alternative synthesis route for CDP-diacylglycerol that takes place in the endoplasmic reticulum. This second route may supplement this pathway. All membrane-localized enzymes are coloured dark green in the image. First, dihydroxyacetone phosphate (or glycerone phosphate) from glycolysis is used by the cytosolic enzyme glycerol-3-phosphate dehydrogenase [NAD(+)] to synthesize sn-glycerol 3-phosphate. Second, the mitochondrial outer membrane enzyme glycerol-3-phosphate acyltransferase esterifies an acyl-group to the sn-1 position of sn-glycerol 3-phosphate to form 1-acyl-sn-glycerol 3-phosphate (lysophosphatidic acid or LPA). Third, the enzyme 1-acyl-sn-glycerol-3-phosphate acyltransferase converts LPA into phosphatidic acid (PA or 1,2-diacyl-sn-glycerol 3-phosphate) by esterifying an acyl-group to the sn-2 position of the glycerol backbone. PA is then transferred to the inner mitochondrial membrane to continue cardiolipin synthesis. Fourth, magnesium-dependent phosphatidate cytidylyltransferase catalyzes the conversion of PA into CDP-diacylglycerol. Fifth, CDP-diacylglycerol--glycerol-3-phosphate 3-phosphatidyltransferase synthesizes phosphatidylglycerophosphate (PGP). Sixth, phosphatidylglycerophosphatase and protein-tyrosine phosphatase dephosphorylates PGP to form phosphatidylglycerol (PG). Last, cardiolipin synthase catalyzes the synthesis of cardiolipin by transferring a phosphatidyl group from a second CDP-diacylglycerol to PG. It requires a divalent metal cation cofactor.

## References
PMID 16678169, PMID 21173190, PMID 22409430, PMID 18238778, PMID 16460752